Path2Models BMID000000140637: Ethylbenzene degradation
Organism: Flavobacterium johnsoniae (strain ATCC 17061 / DSM 2064 / UW101)
1 reaction and 3 genes.
The model assigns no subsystems; reactions are grouped by the KEGG pathway of their KEGG reaction, so a group may be only a fragment of its pathway. Arrows are two-way because the pipeline did not curate directions.

reaction | equation | compartment | EC | gene rule | PMID
R05506 | CoA + 3-oxo-3-phenylpropionyl-CoA <-> acetyl-CoA(4-) + benzoyl-CoA | intracellular | 2.3.1.-, 2.3.1.16 | FJOH_RS24555 [Fjoh_4755] or FJOH_RS12445 [Fjoh_2394] or FJOH_RS17155 [Fjoh_3310] | -

Genes: FJOH_RS24555, FJOH_RS12445, FJOH_RS17155